Pathway: Vancomycin resistance - Mycobacterium tuberculosis CCDC5079
KEGG pathway mtur01502
Organism: Mycobacterium tuberculosis CCDC5079 (Prokaryotes > Bacteria > Actinomycetota > Mycobacterium)
The steps and any description are KEGG's general ones. This genome's genes are matched to them by orthology.
Class: Human Diseases > Drug resistance: antimicrobial

Vancomycin (VCM) is a glycopeptide antibiotic agent that inhibits the synthesis of peptidolgycan in the production of bacterial cell walls. It is active in most Gram-positive bacteria and acts by binding to the D-Ala-D-Ala C-terminus of pentapeptide, thus blocking the addition of subunits to the peptidoglycan backbone. The resistance to VCM was first described among enterococci in the late 1980s in Europe. Subsequently, vancomycin-resistant enteococci (VRE) have been observed in many countries. The genes encoding resistance are carried on plasmids that can tranfer themselves from cell to cell and on tranponsons that can jump from plamids to the chromosome. Up to now, at least six resistance operon types are characterized, namely VanA, VanB, VanC, VanD, VanE and VanG. The VanA and VanB operons are detected on plasmids or in the chromosome, whereas the rest are found in the chromosome. In addition, Streptomyces, which is non-pathogenic, non-glycopeptide-producing actinomycete, also shows high-level resistance to VCM. In Streptomyces, novel genes (vanK and vanJ) are characterized with no counterparts found in the resistance clusters of pathogenic bacteria. The expression of vancomycin resistance pathway is induced by the VanS-VanR two component system, and D-Ala-D-Lac or D-Ala-D-Ser dipsipeptides are formed in place of D-Ala-D-Ala dipeptide. Thus, VCM cannot bind to pentadepsipeptide[D-Lac] or pentadepsipeptide[D-Ser]. The D-Ala-D-Lac variation shows high levels of resistance to VCM, especially in VanA type, wheras the D-Ala-D-Ser variation shows low levels of resistance. The modified pepidoglycan can interact with cross-linking enzymes (PBPs), thus cell wall is successfully formed.

Genes:
  lpqR (CFBS_0880): lipoprotein LpqR [K08641; EC 3.4.13.22]
  ddl (CFBS_3144): D-alanyl-alanine synthetase A [K01921; EC 6.3.2.4]
  alr (CFBS_3627): alanine racemase [K01775; EC 5.1.1.1]
  murF (CFBS_2286): UDP-N-acetylmuramoylalanyl-D-glutamyl-2,8-diaminopimelate-D-alanyl-D-alanyl ligase [K01929; EC 6.3.2.10]
  mraY (CFBS_2285): phospho-N-acetylmuramoyl-pentapeptide-transferase [K01000; EC 2.7.8.13]
  murG (CFBS_2282): undecaprenyldiphospho-muramoylpentapeptide beta-N-acetylglucosaminyltransferase [K02563; EC 2.4.1.227]
